AGORA2 Escherichia coli KTE204: genome-scale metabolic model of Escherichia coli KTE204 (version 2.01)
AGORA2 reconstructs the metabolism of human-associated microbes: drafts from KBase/ModelSEED refined with the DEMETER pipeline (Heinken et al. 2023, PMID 36658342).

The model has 3620 reactions, 3143 metabolites and 1424 genes. Metabolites by compartment: cytosol 2019, extracellular space 562, periplasm 562.

Subsystems (reactions, genes):
- Transport, periplasmatic: 1155, 0
- Exchange/demand reaction: 582, 113
- Glycerophospholipid metabolism: 205, 76
- Drug metabolism: 185, 4
- Fatty acid synthesis: 132, 14
- Nucleotide interconversion: 86, 73
- Arginine and proline metabolism: 46, 68
- Reactions with no subsystem: 41, 20
- Cell wall biosynthesis: 39, 37
- Glycolysis/gluconeogenesis: 36, 66
- Xenobiotics metabolism: 35, 43
- Pyruvate metabolism: 34, 68
- Phenylalanine metabolism: 33, 38
- Valine, leucine, and isoleucine metabolism: 32, 37
- Pentose phosphate pathway: 31, 44
- Pentose and glucuronate interconversions: 30, 51
- Methionine and cysteine metabolism: 30, 39
- Fructose and mannose metabolism: 30, 63
- Lipopolysaccharide biosynthesis: 30, 33
- Folate metabolism: 29, 34
- Ubiquinone and other terpenoid-quinone biosynthesis: 28, 18
- Citric acid cycle: 26, 40
- Starch and sucrose metabolism: 24, 32
- Flavonoid, isoflavonoid, and polyphenol metabolism: 23, 21
- Pyrimidine synthesis: 23, 21
- Glyoxylate and dicarboxylate metabolism: 21, 43
- Lysine metabolism: 21, 24
- Vitamin B12 metabolism: 21, 16
- Glycine, serine, alanine, and threonine metabolism: 21, 39
- Fatty acid oxidation: 20, 23
- NAD metabolism: 20, 28
- Terpenoid backbone biosynthesis: 20, 16
- Biotin metabolism: 19, 12
- Tyrosine metabolism: 18, 33
- Tryptophan metabolism: 18, 28
- Aminosugar metabolism: 18, 35
- Peptide metabolism: 18, 10
- Propanoate metabolism: 17, 33
- Purine catabolism: 17, 24
- Miscellaneous: 17, 31
- Histidine metabolism: 17, 20
- Pyrimidine catabolism: 16, 19
- Vitamin B2 metabolism: 16, 21
- Vitamin B6 metabolism: 15, 19
- Thiamine metabolism: 15, 22
- Galactose metabolism: 15, 23
- Sulfur metabolism: 14, 20
- CoA synthesis: 13, 11
- Purine synthesis: 13, 14
- Sphingolipid metabolism: 13, 8
- Alanine and aspartate metabolism: 13, 20
- Glutathione metabolism: 12, 22
- Glutamate metabolism: 12, 24
- Inositol phosphate metabolism: 11, 10
- Urea cycle: 9, 17
- Heme synthesis: 9, 11
- Ascorbate and aldarate metabolism: 8, 13
- Butanoate metabolism: 8, 9
- Beta-alanine metabolism: 8, 19
- N-glycan degradation: 8, 8
- Nucleotide sugar metabolism: 7, 16
- Nitrogen metabolism: 7, 6
- Aminobenzoate degradation: 6, 8
- Methane metabolism: 6, 8
- Bile acid metabolism: 6, 2
- Plant polysaccharide degradation: 6, 5
- Others: 6, 8
- O-glycan degradation: 5, 2
- Unassigned: 5, 8
- Benzoate degradation: 4, 4
- Nucleotide salvage pathway: 4, 6
- Phenylpropanoid biosynthesis: 4, 2
- Cholesterol metabolism: 4, 3
- Squalene and cholesterol synthesis: 4, 7
- Geraniol degradation: 4, 11
- Vitamin A metabolism: 4, 13
- Fluorobenzoate degradation: 3, 1
- Steroid metabolism: 3, 5
- Tetrahydrobiopterin metabolism: 3, 2
- Fatty acid biosynthesis: 3, 2
- Taurine and hypotaurine metabolism: 3, 7
- ROS detoxification: 3, 10
- Zeatin biosynthesis: 2, 2
- Toluene degradation: 2, 3
- Atrazine degradation: 2, 2
- Oxidative phosphorylation: 2, 3
- Biosynthesis of siderophore group nonribosomal peptides: 2, 3
- Polyketide sugar unit biosynthesis: 2, 2
- Primary amine metabolism: 2, 2
- Diterpenoid biosynthesis: 2, 1
- tRNA Charging: 2, 3
- Bile acid synthesis: 2, 11
- Histone phosphorylation: 2, 5
- Limonene and pinene degradation: 2, 3
- Naphthalene degradation: 2, 4
- CoA catabolism: 2, 3
- Isoquinoline alkaloid biosynthesis: 2, 2
- Selenoamino acid metabolism: 2, 4
- Carbon fixation pathways in prokaryotes: 1, 4
- Glycine, serine and threonine metabolism: 1, 1
- Transport, extracellular: 1, 0
- C5-branched dibasic acid metabolism: 1, 2
- Nicotine degradation: 1, 1
- Heparan sulfate degradation: 1, 1
- Glycosphingolipid metabolism: 1, 2
- Arachidonic acid metabolism: 1, 2
- D-Arginine and D-ornithine metabolism: 1, 2
- Cyanoamino acid metabolism: 1, 4
- Lipoate metabolism: 1, 2
- Carbon fixation in photosynthetic organisms: 1, 1